Valine, leucine, and isoleucine metabolism in an organism or community that the file does not name
Subsystem of SRR9220164.asm1 (Gibbons-Lab/2021_microbiome_course_data), a genome-scale metabolic model of an organism or community that the file does not name. It holds 23 reactions and 32 genes.
The model file names no subsystems; reactions are grouped by the subsystem or pathway that their identifiers have in BiGG, VMH, KEGG or MetaCyc, so a group may be only a fragment of its pathway.

1. 3-hydroxyisobutyryl-CoA hydrolase (3HBCOAHL), EC 3.1.2.4
   (S)-3-Hydroxyisobutyryl-CoA + H2O => 3-Hydroxy-2-methylpropanoate + CoA + H+  (cytosol)
   Genes: k141_20_6

2. 3-hydroxyisobutyrate dehydrogenase (HIBDkt), EC 1.1.1.35
   3-Hydroxy-2-methylpropanoate + NAD+ => H+ + (S)-Methylmalonate semialdehyde + NADH  (cytosol)
   Genes: k141_81_27

3. Dihydroxy-acid dehydratase (2,3-dihydroxy-3-methylbutanoate) (DHAD1), EC 4.2.1.9
   (R)-2,3-Dihydroxy-3-methylbutanoate => 3-Methyl-2-oxobutanoate + H2O  (cytosol)
   Genes: k141_88_7 or k141_95_158

4. 2-isopropylmalate synthase (IPPS), EC 2.3.3.13
   3-Methyl-2-oxobutanoate + Acetyl-CoA + H2O => 3-Carboxy-3-hydroxy-4-methylpentanoate + CoA + H+  (cytosol)
   Genes: k141_298_36

5. 2-isopropylmalate hydratase (IPPMIb), EC 4.2.1.33
   2-Isopropylmaleate + H2O <=> 3-Carboxy-3-hydroxy-4-methylpentanoate  (cytosol)
   Genes: k141_298_38 or k141_298_39 or (k141_298_38 and k141_298_39)

6. Valine transaminase (VALTA), EC 2.6.1.42, 2.6.1.6
   2-Oxoglutarate + L-Valine <=> 3-Methyl-2-oxobutanoate + L-Glutamate  (cytosol)
   Genes: k141_237_48 or k141_88_6

7. Valine-pyruvate aminotransferase (VPAMTr), EC 2.6.1.66
   3-Methyl-2-oxobutanoate + L-Alanine <=> Pyruvate + L-Valine  (cytosol)
   Genes: k141_266_33

8. 2-aceto-2-hydroxybutanoate synthase (ACHBS), EC 2.2.1.6
   2-Oxobutanoate + H+ + Pyruvate => (S)-2-Aceto-2-hydroxybutanoate + CO2  (cytosol)
   Genes: k141_185_3 or k141_298_33 or k141_298_34 or k141_88_4 or (k141_185_3 and k141_298_33) or (k141_200_10 and k141_200_11) or (k141_298_33 and k141_298_34) or (k141_298_33 and k141_88_4) or (k141_298_33 and k141_94_128) or (k141_88_4 and k141_88_5)

9. Ketol-acid reductoisomerase (2-Acetolactate) (KARA2), EC 1.1.1.86
   (S)-2-Aceto-2-hydroxybutanoate + H+ + NADPH <=> (R)-2,3-Dihydroxy-3-methylpentanoate + NADP+  (cytosol)
   Genes: k141_88_10

10. Dihydroxy-acid dehydratase (2,3-dihydroxy-3-methylpentanoate) (DHAD2), EC 4.2.1.9
   (R)-2,3-Dihydroxy-3-methylpentanoate => (S)-3-Methyl-2-oxopentanoate + H2O  (cytosol)
   Genes: k141_88_7 or k141_95_158

11. Isoleucine transaminase (ILETA), EC 2.6.1.42
   2-Oxoglutarate + L-Isoleucine <=> (S)-3-Methyl-2-oxopentanoate + L-Glutamate  (cytosol)
   Genes: k141_237_48 or k141_88_6

12. Leucine transaminase (LEUTA), EC 2.6.1.42, 2.6.1.6, 2.6.1.67
   2-Oxoglutarate + L-Leucine <=> 4-Methyl-2-oxopentanoate + L-Glutamate  (cytosol)
   Genes: k141_237_48 or k141_88_6

13. Leucine transaminase (irreversible) (LEUTAi), EC 2.6.1.42, 2.6.1.6, 2.6.1.67
   4-Methyl-2-oxopentanoate + L-Glutamate => 2-Oxoglutarate + L-Leucine  (cytosol)
   Genes: k141_79_19 or k141_88_6

14. Acetolactate synthase (ACLS), EC 2.2.1.6
   H+ + 2 Pyruvate => (S)-2-Acetolactate + CO2  (cytosol)
   Genes: k141_185_3 or k141_298_33 or k141_298_34 or k141_88_4 or k141_88_8 or (k141_200_10 and k141_200_11) or (k141_298_33 and k141_298_34) or (k141_298_33 and k141_88_4) or (k141_298_33 and k141_94_128) or (k141_88_4 and k141_88_5)

15. Ketol-acid reductoisomerase (2,3-dihydroxy-3-methylbutanoate) (KARA1), EC 1.1.1.383, 1.1.1.86
   (R)-2,3-Dihydroxy-3-methylbutanoate + NADP+ <=> (S)-2-Acetolactate + H+ + NADPH  (cytosol)
   Genes: k141_88_10

16. IBHH
   2 methylbutyraldehyde + NADH <=> H+ + Isobutanol + NAD+  (cytosol)
   Genes: k141_266_11 or k141_74_2

17. 3-isopropylmalate dehydrogenase (IPMD), EC 1.1.1.85
   3-Carboxy-2-hydroxy-4-methylpentanoate + NAD+ => 3-Carboxy-4-methyl-2-oxopentanoate + H+ + NADH  (cytosol)
   Genes: k141_237_5 or k141_298_37 or k141_95_107

18. 2-Oxo-4-methyl-3-carboxypentanoate decarboxylation (OMCDC), EC 1.1.1.85
   3-Carboxy-4-methyl-2-oxopentanoate + H+ => 4-Methyl-2-oxopentanoate + CO2  (cytosol)
   Genes: k141_237_5 or k141_298_37 (can also be spontaneous)

19. 3-isopropylmalate dehydratase (IPPMIa), EC 4.2.1.33
   3-Carboxy-2-hydroxy-4-methylpentanoate <=> 2-Isopropylmaleate + H2O  (cytosol)
   Genes: k141_298_38 or k141_298_39 or (k141_298_38 and k141_298_39)

20. Isovaleryl CoA synthetase (IVCS)
   3-Methylbutanoic acid + ATP + CoA => AMP + Isovaleryl-CoA + Diphosphate  (cytosol)
   Genes: k141_95_6

21. Methylmalonate semialdehyde dehydrogenase (MMSAD1), EC 1.2.1.27
   2-Methyl-3-oxopropanoate + CoA + NAD+ => CO2 + NADH + Propanoyl-CoA  (cytosol)
   Genes: k141_126_12 or k141_280_43

22. L-threonine deaminase (THRD_L), EC 4.3.1.19
   L-Threonine => 2-Oxobutanoate + Ammonium  (cytosol)
   Genes: k141_258_79 or k141_298_33 or k141_298_34 or k141_81_22 or k141_88_8 or k141_95_121

23. Isoleucine biosynthesi step i (ilvg)
   2-Oxobutanoate + Hydroxy ethyl Thiamin diphosphate => (S)-2-Aceto-2-hydroxybutanoate + Thiamine diphosphate  (cytosol)
   Genes: (k141_200_10 and k141_200_11) or (k141_298_33 and k141_298_34) or (k141_88_4 and k141_88_5)